A KEGG organism pathway
Organism: Streptococcus pneumoniae D39 (virulent serotype 2) (Prokaryotes > Bacteria > Bacilli > Streptococcus)
The steps and any description are KEGG's general ones. This genome's genes are matched to them by orthology.

## Reaction sequence 1 (genes listed for only part of it)
1. L-Aspartate => 4-Phospho-L-aspartate. ATP + L-Aspartate <=> ADP + 4-Phospho-L-aspartate (R00480, EC 2.7.2.4). Catalysed by aspartate kinase: SPD_0377.
2. 4-Phospho-L-aspartate => L-Aspartate 4-semialdehyde. L-Aspartate 4-semialdehyde + Orthophosphate + NADP+ <=> 4-Phospho-L-aspartate + NADPH + H+ (R02291, EC 1.2.1.11). Catalysed by aspartate-semialdehyde dehydrogenase: asd (SPD_0900).
3. L-Aspartate 4-semialdehyde => (2S,4S)-4-Hydroxy-2,3,4,5-tetrahydrodipicolinate. L-Aspartate 4-semialdehyde + Pyruvate <=> (2S,4S)-4-Hydroxy-2,3,4,5-tetrahydrodipicolinate + H2O (R10147, EC 4.3.3.7). Catalysed by 4-hydroxy-tetrahydrodipicolinate synthase: dapA (SPD_0901).
4. (2S,4S)-4-Hydroxy-2,3,4,5-tetrahydrodipicolinate => 2,3,4,5-Tetrahydrodipicolinate. 2,3,4,5-Tetrahydrodipicolinate + NAD+ + H2O <=> (2S,4S)-4-Hydroxy-2,3,4,5-tetrahydrodipicolinate + NADH + H+ (R04198, EC 1.17.1.8). Catalysed by 4-hydroxy-tetrahydrodipicolinate reductase: dapB (SPD_1387). Alternatively: 2,3,4,5-Tetrahydrodipicolinate + NADP+ + H2O <=> (2S,4S)-4-Hydroxy-2,3,4,5-tetrahydrodipicolinate + NADPH + H+ (R04199, EC 1.17.1.8). Catalysed by 4-hydroxy-tetrahydrodipicolinate reductase: dapB.
5. 2,3,4,5-Tetrahydrodipicolinate => N-Acetyl-L-2-amino-6-oxopimelate. Reaction R04364. No gene is listed for this step.
6. N-Acetyl-L-2-amino-6-oxopimelate => N6-Acetyl-LL-2,6-diaminoheptanedioate. N6-Acetyl-LL-2,6-diaminoheptanedioate + 2-Oxoglutarate <=> N-Acetyl-L-2-amino-6-oxopimelate + L-Glutamate (R04467, EC 2.6.1.-). Catalysed by aminotransferase: araT (SPD_0041).
7. N6-Acetyl-LL-2,6-diaminoheptanedioate <=> LL-2,6-Diaminoheptanedioate. N6-Acetyl-LL-2,6-diaminoheptanedioate + H2O <=> Acetate + LL-2,6-Diaminoheptanedioate (R02733, EC 3.5.1.47). Catalysed by N-acetyldiaminopimelate deacetylase: SPD_1922.
8. LL-2,6-Diaminoheptanedioate <=> meso-2,6-Diaminoheptanedioate. Reaction R02735. No gene is listed for this step.
9. meso-2,6-Diaminoheptanedioate => L-Lysine. meso-2,6-Diaminoheptanedioate <=> L-Lysine + CO2 (R00451, EC 4.1.1.20). Catalysed by diaminopimelate decarboxylase: lysA (SPD_1775).

## Reaction sequence 2 (genes listed for only part of it)
1. L-Aspartate => 4-Phospho-L-aspartate. Reaction R00480 (SPD_0377), as in step 1 of reaction sequence 1.
2. 4-Phospho-L-aspartate => L-Aspartate 4-semialdehyde. Reaction R02291 (asd), as in step 2 of reaction sequence 1.
3. L-Aspartate 4-semialdehyde => (2S,4S)-4-Hydroxy-2,3,4,5-tetrahydrodipicolinate. Reaction R10147 (dapA), as in step 3 of reaction sequence 1.
4. (2S,4S)-4-Hydroxy-2,3,4,5-tetrahydrodipicolinate => 2,3,4,5-Tetrahydrodipicolinate. Reaction R04198 (dapB), as in step 4 of reaction sequence 1. Alternatively: Reaction R04199 (dapB), as in step 4 of reaction sequence 1.
5. 2,3,4,5-Tetrahydrodipicolinate => N-Succinyl-2-L-amino-6-oxoheptanedioate. Succinyl-CoA + 2,3,4,5-Tetrahydrodipicolinate + H2O <=> CoA + N-Succinyl-2-L-amino-6-oxoheptanedioate (R04365, EC 2.3.1.117). Catalysed by 2,3,4,5-tetrahydropyridine-2,6-dicarboxylate N-succinyltransferase: SPD_1923.
6. N-Succinyl-2-L-amino-6-oxoheptanedioate <=> N-Succinyl-LL-2,6-diaminoheptanedioate. Reaction R04475. No gene is listed for this step.
7. N-Succinyl-LL-2,6-diaminoheptanedioate => LL-2,6-Diaminoheptanedioate. N-Succinyl-LL-2,6-diaminoheptanedioate + H2O <=> Succinate + LL-2,6-Diaminoheptanedioate (R02734, EC 3.5.1.18). Catalysed by succinyl-diaminopimelate desuccinylase: SPD_0152.
8. LL-2,6-Diaminoheptanedioate <=> meso-2,6-Diaminoheptanedioate. Reaction R02735. No gene is listed for this step.
9. meso-2,6-Diaminoheptanedioate => L-Lysine. Reaction R00451 (lysA), as in step 9 of reaction sequence 1.

## Further reactions
  UDP-N-acetylmuramoyl-L-alanyl-gamma-D-glutamyl-meso-2,6-diaminopimelate => UDP-N-acetylmuramoyl-L-alanyl-D-glutamyl-6-carboxy-L-lysyl-D-alanyl-D-alanine. ATP + UDP-N-acetylmuramoyl-L-alanyl-gamma-D-glutamyl-meso-2,6-diaminopimelate + D-Alanyl-D-alanine <=> ADP + Orthophosphate + UDP-N-acetylmuramoyl-L-alanyl-D-glutamyl-6-carboxy-L-lysyl-D-alanyl-D-alanine (R04617, EC 6.3.2.10). Catalysed by UDP-N-acetylmuramoyl-tripeptide--D-alanyl-D-alanine ligase: murF (SPD_1483).
  L-Homoserine <=> L-Aspartate 4-semialdehyde. L-Homoserine + NAD+ <=> L-Aspartate 4-semialdehyde + NADH + H+ (R01773, EC 1.1.1.3). Catalysed by homoserine dehydrogenase: hom (SPD_1195).
  L-Homoserine <=> L-Aspartate 4-semialdehyde. L-Homoserine + NADP+ <=> L-Aspartate 4-semialdehyde + NADPH + H+ (R01775, EC 1.1.1.3). Catalysed by homoserine dehydrogenase: hom.

The pathway described above: Lysine biosynthesis - Streptococcus pneumoniae D39 (virulent serotype 2)
KEGG pathway spd00300
Class: Metabolism > Amino acid metabolism
